One subsystem of myb71 (jotech/gapseq), a genome-scale metabolic model of an organism or community that the file does not name: 42 reactions and 13 genes.

reaction | equation | compartment | EC | gene rule | PMID
Succinyl-CoA:acetyl-CoA C-acyltransferase | CoA + 3-Oxoadipyl-CoA -> Acetyl-CoA + Succinyl-CoA | cytosol | 2.3.1.16, 2.3.1.9 | MYb71_1_2294 or MYb71_2_1084 or MYb71_2_1229 or MYb71_2_1631 or MYb71_2_2096 or MYb71_2_814 | -
(S)-3-Hydroxybutanoyl-CoA:NAD+ oxidoreductase | NAD + (S)-3-Hydroxybutyryl-CoA <-> H+ + NADH + Acetoacetyl-CoA | cytosol | 1.1.1.35 | MYb71_1_2416 or MYb71_1_938 or MYb71_2_1230 or MYb71_2_815 | -
3-Hydroxypropionyl-CoA hydro-lyase | 3-Hydroxypropanoyl-CoA <-> H2O + Acrylyl-CoA | cytosol | 4.2.1.116 | MYb71_1_2749 or MYb71_1_937 or MYb71_2_1230 or MYb71_2_815 | -
3-Hydroxyisopentyl-CoA hydro-lyase | 3-Hydroxyisovaleryl-CoA <-> H2O + H+ + Dimethylacryloyl-CoA | cytosol | 4.2.1.17 | MYb71_1_2749 or MYb71_1_937 or MYb71_2_1230 or MYb71_2_815 | -
(S)-3-Hydroxydodecanoyl-CoA hydro-lyase | (S)-3-Hydroxydodecanoyl-CoA <-> H2O + (2E)-Dodecenoyl-CoA | cytosol | 4.2.1.17 | MYb71_1_2749 or MYb71_1_937 or MYb71_2_1230 or MYb71_2_815 | -
(2S,3S)-3-Hydroxy-2-methylbutanoyl-CoA hydro-liase | 2-methyl-3-hydroxy-butyryl-CoA <-> H2O + Tiglyl-CoA | cytosol | 4.2.1.17 | MYb71_1_2749 or MYb71_1_937 or MYb71_2_1230 or MYb71_2_815 | -
Enoyl-CoA-hydratase-1 | H2O + H+ + Tiglyl-CoA <-> 3-Hydroxy-2-methyl-butyryl-CoA | cytosol | 4.2.1.17 | MYb71_1_2749 or MYb71_1_937 or MYb71_2_1230 or MYb71_2_815 | -
(S)-3-Hydroxyisobutyryl-CoA hydro-lyase | H2O + Methacrylyl-CoA <-> (S)-3-Hydroxyisobutyryl-CoA | cytosol | 4.2.1.17 | MYb71_1_2749 or MYb71_1_937 or MYb71_2_1230 or MYb71_2_815 | -
(S)-3-Hydroxyhexadecanoyl-CoA:NAD+ oxidoreductase | NAD + (S)-3-Hydroxyhexadecanoyl-CoA <-> H+ + NADH + 3-Oxopalmitoyl-CoA | cytosol | 1.1.1.35 | MYb71_1_2416 or MYb71_1_938 or MYb71_2_1230 or MYb71_2_815 | -
(S)-3-Hydroxyhexadecanoyl-CoA hydro-lyase | (S)-3-Hydroxyhexadecanoyl-CoA <-> H2O + (2E)-Hexadecenoyl-CoA | cytosol | 4.2.1.17 | MYb71_1_2749 or MYb71_1_937 or MYb71_2_1230 or MYb71_2_815 | -
(S)-3-Hydroxydodecanoyl-CoA:NAD+ oxidoreductase | NAD + (S)-3-Hydroxydodecanoyl-CoA <-> H+ + NADH + 3-Oxododecanoyl-CoA | cytosol | 1.1.1.35 | MYb71_1_2416 or MYb71_1_938 or MYb71_2_1230 or MYb71_2_815 | -
(S)-Hydroxydecanoyl-CoA:NAD+ oxidoreductase | NAD + (S)-Hydroxydecanoyl-CoA <-> H+ + NADH + 3-Oxodecanoyl-CoA | cytosol | 1.1.1.35 | MYb71_1_2416 or MYb71_1_938 or MYb71_2_1230 or MYb71_2_815 | -
(S)-Hydroxydecanoyl-CoA hydro-lyase | (S)-Hydroxydecanoyl-CoA <-> H2O + (2E)-Decenoyl-CoA | cytosol | 4.2.1.17 | MYb71_1_2749 or MYb71_1_937 or MYb71_2_1230 or MYb71_2_815 | -
(S)-Hydroxyoctanoyl-CoA:NAD+ oxidoreductase | NAD + (S)-Hydroxyoctanoyl-CoA <-> H+ + NADH + 3-Oxooctanoyl-CoA | cytosol | 1.1.1.35 | MYb71_1_2416 or MYb71_1_938 or MYb71_2_1230 or MYb71_2_815 | -
(S)-Hydroxyoctanoyl-CoA hydro-lyase | (S)-Hydroxyoctanoyl-CoA <-> H2O + (2E)-Octenoyl-CoA | cytosol | 4.2.1.17 | MYb71_1_2749 or MYb71_1_937 or MYb71_2_1230 or MYb71_2_815 | -
(S)-Hydroxyhexanoyl-CoA:NAD+ oxidoreductase | NAD + (S)-Hydroxyhexanoyl-CoA <-> H+ + NADH + 3-Oxohexanoyl-CoA | cytosol | 1.1.1.35 | MYb71_1_2416 or MYb71_1_938 or MYb71_2_1230 or MYb71_2_815 | -
(S)-Hydroxyhexanoyl-CoA hydro-lyase | (S)-Hydroxyhexanoyl-CoA <-> H2O + (2E)-Hexenoyl-CoA | cytosol | 4.2.1.17 | MYb71_1_2749 or MYb71_1_937 or MYb71_2_1230 or MYb71_2_815 | -
3alpha,7alpha,24-trihydroxy-5beta-cholestanoyl-CoA:NAD+ oxidoreductase | NAD + 3alpha,7alpha,24-Trihydroxy-5beta-cholestanoyl-CoA <-> H+ + NADH + 3alpha,7alpha-Dihydroxy-5beta-24-oxocholestanoyl-CoA | cytosol | 1.1.1.35 | MYb71_1_2416 or MYb71_1_938 or MYb71_2_1230 or MYb71_2_815 | -
3alpha,7alpha,12alpha,24-tetrahydroxy-5beta-cholestanoyl-CoA:NAD+ oxidoreductase | NAD + 3alpha,7alpha,12alpha,24-Tetrahydroxy-5beta-cholestanoyl-CoA <-> H+ + NADH + 3alpha,7alpha,12alpha-Trihydroxy-5beta-24-oxocholestanoyl-CoA | cytosol | 1.1.1.35 | MYb71_1_2416 or MYb71_1_938 or MYb71_2_1230 or MYb71_2_815 | -
3alpha,7alpha,12alpha,24-tetrahydroxy-5beta-cholestanoyl-CoA:NAD+ oxidoreductase | NAD + (24R,25R)-3alpha,7alpha,12alpha,24-Tetrahydroxy-5beta-cholestan-26- oyl-CoA <-> H+ + NADH + 3alpha,7alpha,12alpha-Trihydroxy-5beta-24-oxocholestanoyl-CoA | cytosol | 1.1.1.35 | MYb71_1_2416 or MYb71_1_938 or MYb71_2_1230 or MYb71_2_815 | -
(3S)-3-Hydroxyacyl-CoA:NAD+ oxidoreductase | NAD + (Hydroxymethylphenyl)succinyl-CoA <-> H+ + NADH + Benzoylsuccinyl-CoA | cytosol | 1.1.1.35 | MYb71_1_2416 or MYb71_1_938 or MYb71_2_1230 or MYb71_2_815 | -
cis-2-Methyl-5-isopropylhexa-2,5-dienoyl-CoA hydro-lyase | H2O + cis-2-Methyl-5-isopropylhexa-2,5-dienoyl-CoA <-> 3-Hydroxy-2,6-dimethyl-5-methylene-heptanoyl-CoA | cytosol | 4.2.1.17 | MYb71_1_2749 or MYb71_1_937 or MYb71_2_1230 or MYb71_2_815 | -
trans-2-Methyl-5-isopropylhexa-2,5-dienoyl-CoA hydro-lyase | H2O + trans-2-Methyl-5-isopropylhexa-2,5-dienoyl-CoA <-> 3-Hydroxy-2,6-dimethyl-5-methylene-heptanoyl-CoA | cytosol | 4.2.1.17 | MYb71_1_2749 or MYb71_1_937 or MYb71_2_1230 or MYb71_2_815 | -
(S)-3-hydroxyacyl-CoA:NAD+ oxidoreductase | H+ + NADH + 3-Oxoadipyl-CoA -> NAD + (3S)-3-Hydroxyadipyl-CoA | cytosol | 1.1.1.35 | MYb71_1_2416 or MYb71_1_938 or MYb71_2_1230 or MYb71_2_815 | -
(3S)-3-hydroxyacyl-CoA hydro-lyase | H2O + 5-Carboxy-2-pentenoyl-CoA <-> H+ + (3S)-3-Hydroxyadipyl-CoA | cytosol | 4.2.1.17 | MYb71_1_2749 or MYb71_1_937 or MYb71_2_1230 or MYb71_2_815 | -
(3S)-3-Hydroxyacyl-CoA:NAD+ oxidoreductase | NAD + (S)-3-Hydroxyacyl-CoA <-> H+ + NADH + 3-Oxoacyl-CoA | cytosol | 1.1.1.35 | MYb71_1_2416 or MYb71_1_938 or MYb71_2_1230 or MYb71_2_815 | -
(3S)-3-Hydroxyacyl-CoA hydro-lyase | (S)-3-Hydroxyacyl-CoA <-> H2O + trans-2-Enoyl-CoA | cytosol | 4.2.1.17 | MYb71_1_2749 or MYb71_1_937 or MYb71_2_1230 or MYb71_2_815 | -
(3R)-3-Hydroxyacyl-CoA hydro-lyase | (R)-3-Hydroxyacyl-CoA <-> H2O + cis-2,3-Dehydroacyl-CoA | cytosol | 4.2.1.17 | MYb71_1_2749 or MYb71_1_937 or MYb71_2_1230 or MYb71_2_815 | -
(S)-3-Hydroxytetradecanoyl-CoA:NAD+ oxidoreductase | H+ + NADH + 3-Oxotetradecanoyl-CoA -> NAD + (S)-3-Hydroxytetradecanoyl-CoA | cytosol | 1.1.1.35 | MYb71_1_2416 or MYb71_1_938 or MYb71_2_1230 or MYb71_2_815 | -
(S)-3-Hydroxytetradecanoyl-CoA hydro-lyase | (S)-3-Hydroxytetradecanoyl-CoA <-> H2O + (2E)-Tetradecenoyl-CoA | cytosol | 4.2.1.17 | MYb71_1_2749 or MYb71_1_937 or MYb71_2_1230 or MYb71_2_815 | -
rxn07679 | 3-Hydroxy-OPC8-CoA <-> H2O + trans-2-Enoyl-OPC8-CoA | cytosol | 4.2.1.17 | MYb71_1_2749 or MYb71_1_937 or MYb71_2_1230 or MYb71_2_815 | -
rxn07680 | NAD + 3-Hydroxy-OPC8-CoA <-> H+ + NADH + 3-Oxo-OPC8-CoA | cytosol | 1.1.1.35 | MYb71_1_2416 or MYb71_1_938 or MYb71_2_1230 or MYb71_2_815 | -
rxn07683 | 3-Hydroxy-OPC6-CoA <-> H2O + trans-2-Enoyl-OPC6-CoA | cytosol | 4.2.1.17 | MYb71_1_2749 or MYb71_1_937 or MYb71_2_1230 or MYb71_2_815 | -
rxn07684 | NAD + 3-Hydroxy-OPC6-CoA <-> H+ + NADH + 3-Oxo-OPC6-CoA | cytosol | 1.1.1.35 | MYb71_1_2416 or MYb71_1_938 or MYb71_2_1230 or MYb71_2_815 | -
rxn07687 | 3-Hydroxy-OPC4-CoA <-> H2O + trans-2-Enoyl-OPC4-CoA | cytosol | 4.2.1.17 | MYb71_1_2749 or MYb71_1_937 or MYb71_2_1230 or MYb71_2_815 | -
rxn07688 | NAD + 3-Hydroxy-OPC4-CoA <-> H+ + NADH + 3-Oxo-OPC4-CoA | cytosol | 1.1.1.35 | MYb71_1_2416 or MYb71_1_938 or MYb71_2_1230 or MYb71_2_815 | -
3-hydroxy-5-methylhex-4-enoyl-CoA hydro-lyase | H2O + (2E)-5-Methylhexa-2,4-dienoyl-CoA <-> 3-Hydroxy-5-methylhex-4-enoyl-CoA | cytosol | 4.2.1.17 | MYb71_1_2749 or MYb71_1_937 or MYb71_2_1230 or MYb71_2_815 | -
3-hydroxy-5-methylhex-4-enoyl-CoA:NAD+ oxidoreductase | NAD + 3-Hydroxy-5-methylhex-4-enoyl-CoA <-> H+ + NADH + 5-Methyl-3-oxo-4-hexenoyl-CoA | cytosol | 1.1.1.35 | MYb71_1_2416 or MYb71_1_938 or MYb71_2_1230 or MYb71_2_815 | -
3-hydroxyacyl-CoA dehydratase (3-hydroxyoctadecanoyl-CoA) | (S)-3-Hydroxyoctadecanoyl-CoA <-> H2O + (2E)-Octadecenoyl-CoA | cytosol | 4.2.1.17 | MYb71_1_2749 or MYb71_1_937 or MYb71_2_1230 or MYb71_2_815 | -
3-hydroxyacyl-CoA dehydrogenase (3-oxooctadecanoyl-CoA) | NAD + (S)-3-Hydroxyoctadecanoyl-CoA -> H+ + NADH + 3-Oxostearoyl-CoA | cytosol | 1.1.1.35 | MYb71_1_2416 or MYb71_1_938 or MYb71_2_1230 or MYb71_2_815 | -
Enoyl-CoA hydratase | H2O + H+ + Methacrylyl-CoA <-> 3-Hydroxyisobutyryl-CoA | cytosol | 4.2.1.17 | MYb71_1_2749 or MYb71_1_937 or MYb71_2_1230 or MYb71_2_815 | -
3-Hydroxy-2-methylpropanoate:NAD+ oxidoreductase | NAD + (2R)-3-hydroxy-2-methylpropanoate <-> H+ + NADH + (2S)-2-methyl-3-oxopropanoate | cytosol | 1.1.1.35 | MYb71_1_1647 or MYb71_1_2416 or MYb71_1_938 or MYb71_2_1230 or MYb71_2_815 | -

Subsystem: phenylacetate degradation I (aerobic)